Arginine and proline metabolism in Pseudomonas putida KT2440
Subsystem of prepared_model (Unsaif/metabolic_modelling_advancements), a genome-scale metabolic model of Pseudomonas putida KT2440. It holds 40 reactions and 51 genes.
The model file names no subsystems; reactions are grouped by the subsystem or pathway that their identifiers have in BiGG, VMH, KEGG or MetaCyc, so a group may be only a fragment of its pathway.

1. Acetylornithine deacetylase (ACODA), EC 3.5.1.16, 3.5.1.14
   N2-Acetyl-L-ornithine + H2O → Acetate + Ornithine  (cytosol)
   Genes: argE or argJ

2. Ornithine carbamoyltransferase (OCBT), EC 2.1.3.3
   Carbamoyl phosphate + Ornithine → L-Citrulline + H+ + Phosphate  (cytosol)
   Genes: argF and arcB

3. Argininosuccinate synthase (ARGSS), EC 6.3.4.5
   L-Aspartate + ATP + L-Citrulline → AMP + N(omega)-(L-Arginino)succinate + H+ + Diphosphate  (cytosol)
   Genes: argG

4. Argininosuccinate lyase (ARGSL), EC 4.3.2.1
   N(omega)-(L-Arginino)succinate ⇌ L-Arginine + Fumarate  (cytosol)
   Genes: argH

5. Arginine decarboxylase (ARGDC), EC 4.1.1.19
   L-Arginine + H+ → Agmatine + CO2  (cytosol)
   Genes: speA

6. Agmatinase (AGMT), EC 3.5.3.11
   Agmatine + H2O → Putrescine + Urea  (cytosol)
   Genes: speB

7. Putrescine Transaminase (PTRCTA), EC 2.6.1.29, 2.6.1.82
   2-Oxoglutarate + Putrescine → 4-Aminobutanal + L-Glutamate  (cytosol)
   Genes: spuC-II or spuC-I

8. Aminobutyraldehyde dehydrogenase (ABUTD), EC 1.2.1.19, 1.2.1.3, 1.2.1.-
   4-Aminobutanal + H2O + Nicotinamide adenine dinucleotide → 4-Aminobutanoate + 2 H+ + Nicotinamide adenine dinucleotide - reduced  (cytosol)
   Genes: kauB or patD or prr

9. 4-aminobutyrate transaminase (ABTA), EC 2.6.1.19
   4-Aminobutanoate + 2-Oxoglutarate → L-Glutamate + Succinic semialdehyde  (cytosol)
   Genes: gabT or PP_4108

10. Acetylornithine transaminase (ACOTA), EC 2.6.1.11
   N2-Acetyl-L-ornithine + 2-Oxoglutarate ⇌ N-Acetyl-L-glutamate 5-semialdehyde + L-Glutamate  (cytosol)
   Genes: astC

11. N-acetylornithine deacetylase (NACODA)
   N-Acetyl-L-glutamate 5-semialdehyde + H2O → Acetate + L-Glutamate 5-semialdehyde  (cytosol)
   Genes: argE

12. L-glutamate 5-semialdehyde dehydratase (spontaneous) (G5SADs)
   L-Glutamate 5-semialdehyde → 1-Pyrroline-5-carboxylate + H2O + H+  (cytosol)
   Genes: PP_s0001

13. 1-pyrroline-5-carboxylate dehydrogenase (P5CD), EC 1.5.1.12, 1.2.1.88
   1-Pyrroline-5-carboxylate + 2 H2O + Nicotinamide adenine dinucleotide → L-Glutamate + H+ + Nicotinamide adenine dinucleotide - reduced  (cytosol)
   Genes: putA

14. Glutamate 5-kinase (GLU5K), EC 2.7.2.11
   ATP + L-Glutamate → ADP + L-Glutamate 5-phosphate  (cytosol)
   Genes: proB

15. 2-keto-4-methylthiobutyrate transamination (UNK3), EC 2.6.1.57, 2.6.1.5
   2-keto-4-methylthiobutyrate + L-Glutamate → 2-Oxoglutarate + L-Methionine  (cytosol)
   Genes: amaC or tyrB

16. Succinylornithine transaminase (SOTA), EC 2.6.1.81
   2-Oxoglutarate + N2-Succinyl-L-ornithine → L-Glutamate + N2-Succinyl-L-glutamate 5-semialdehyde  (cytosol)
   Genes: astC

17. N-acetylglutamate synthase (ACGS), EC 2.3.1.1
   Acetyl-CoA + L-Glutamate → N-Acetyl-L-glutamate + Coenzyme A + H+  (cytosol)
   Genes: argA

18. Acetylglutamate kinase (ACGK), EC 2.7.2.8
   N-Acetyl-L-glutamate + ATP → N-Acetyl-L-glutamyl 5-phosphate + ADP  (cytosol)
   Genes: argB

19. N-acetyl-g-glutamyl-phosphate reductase (AGPR), EC 1.2.1.38
   N-Acetyl-L-glutamate 5-semialdehyde + Nicotinamide adenine dinucleotide phosphate + Phosphate ⇌ N-Acetyl-L-glutamyl 5-phosphate + H+ + Nicotinamide adenine dinucleotide phosphate - reduced  (cytosol)
   Genes: PP_3633 or argC

20. Succinylglutamic semialdehyde dehydrogenase (SGSAD), EC 1.2.1.71
   H2O + Nicotinamide adenine dinucleotide + N2-Succinyl-L-glutamate 5-semialdehyde → 2 H+ + Nicotinamide adenine dinucleotide - reduced + N2-Succinyl-L-glutamate  (cytosol)
   Genes: astD

21. Succinylglutamate desuccinylase (SGDS), EC 3.5.1.96
   H2O + N2-Succinyl-L-glutamate → L-Glutamate + Succinate  (cytosol)
   Genes: astE

22. Pyrroline-5-carboxylate reductase (P5CR), EC 1.5.1.2
   1-Pyrroline-5-carboxylate + 2 H+ + Nicotinamide adenine dinucleotide phosphate - reduced → Nicotinamide adenine dinucleotide phosphate + L-Proline  (cytosol)
   Genes: proI or proC

23. Proline dehydrogenase (PROD2), EC 1.5.-.-, 1.5.99.8
   Flavin adenine dinucleotide oxidized + L-Proline → 1-Pyrroline-5-carboxylate + Flavin adenine dinucleotide reduced + H+  (cytosol)
   Genes: putA

24. Succinate-semialdehyde dehydrogenase (NAD) (SSALx), EC 1.2.1.16, 1.2.1.24
   H2O + Nicotinamide adenine dinucleotide + Succinic semialdehyde → 2 H+ + Nicotinamide adenine dinucleotide - reduced + Succinate  (cytosol)
   Genes: sad-II

25. Succinate-semialdehyde dehydrogenase (NADP) (SSALy), EC 1.2.1.79, 1.2.1.16
   H2O + Nicotinamide adenine dinucleotide phosphate + Succinic semialdehyde → 2 H+ + Nicotinamide adenine dinucleotide phosphate - reduced + Succinate  (cytosol)
   Genes: gabD-I or sad-I or sad-II or gabD-II

26. L Arginine pyruvate transaminase (ARUH), EC 2.6.1.84
   L-Arginine + Pyruvate ⇌ 2-Oxoarginine + L-Alanine  (cytosol)
   Genes: aruH

27. Oxoarginine decarboxylase (OARGDC), EC 4.1.1.75
   2-Oxoarginine + H+ → CO2 + 4-Guanidinobutanal  (cytosol)
   Genes: PP_1394 or aruI

28. 4 Guanidinobutanoate (GDBTALDH), EC 1.2.1.54
   4-Guanidinobutanal + H2O + Nicotinamide adenine dinucleotide → 4 Guanidinobutanoate + 2 H+ + Nicotinamide adenine dinucleotide - reduced  (cytosol)
   Genes: kauB

29. 4-Guanidinobutanoate amidinohydrolase (GUDBUTNAH), EC 3.5.3.7
   4 Guanidinobutanoate + H2O → 4-Aminobutanoate + Urea  (cytosol)
   Genes: PP_4523

30. Arginine deiminase (ARGDI), EC 3.5.3.6
   L-Arginine + H2O + H+ → L-Citrulline + Ammonium  (cytosol)
   Genes: arcA

31. Ornithine carbamoyltransferase  catabolic (OCBT2i)
   L-Citrulline + H+ + Phosphate → Carbamoyl phosphate + Ornithine  (cytosol)
   Genes: arcB

32. Ornithine cyclodeaminase (ORNCD), EC 4.3.1.12
   Ornithine → Ammonium + L-Proline  (cytosol)
   Genes: PP_3190 or PP_3533 or ocd

33. Ornithine Decarboxylase (ORNDC), EC 4.1.1.17
   H+ + Ornithine → CO2 + Putrescine  (cytosol)
   Genes: speC

34. Arginine racemase (ARGR)
   L-Arginine ⇌ D-Arginine  (cytosol)
   Genes: alr

35. Arginine succinyltransferase (AST), EC 2.3.1.109
   L-Arginine + Succinyl-CoA → Coenzyme A + H+ + N2-Succinyl-L-arginine  (cytosol)
   Genes: astA-I and astA-II

36. Succinylarginine dihydrolase (SADH), EC 3.5.3.23
   2 H2O + 2 H+ + N2-Succinyl-L-arginine → CO2 + 2 Ammonium + N2-Succinyl-L-ornithine  (cytosol)
   Genes: astB

37. Aminopeptidase (pro-gly) (AMPTASEPG)
   H2O + L-Prolinylglycine → Glycine + L-Proline  (cytosol)
   Genes: pepA or pepN

38. Arginine decarboxylase (ARGDCpp), EC 4.1.1.19
   L-Arginine + H+ → Agmatine + CO2  (periplasm)
   Genes: speA

39. Carbamoyl-phosphate synthase (glutamine-hydrolysing) (CBPS), EC 6.3.5.5
   2 ATP + L-Glutamine + H2O + Bicarbonate → 2 ADP + Carbamoyl phosphate + L-Glutamate + 2 H+ + Phosphate  (cytosol)
   Genes: carB and carA

40. 5-methylthioribose-1-phosphate isomerase (MTRI), EC 5.3.1.23
   5-Methylthio-5-deoxy-D-ribose 1-phosphate ⇌ 5-Methylthio-5-deoxy-D-ribulose 1-phosphate  (cytosol)
   Genes: mtnA